Glycine, serine, alanine, and threonine metabolism in Klebsiella pneumoniae UHKPC27
Subsystem of AGORA2 Klebsiella pneumoniae UHKPC27, a genome-scale metabolic model of Klebsiella pneumoniae UHKPC27, version 2.01. It holds 29 reactions and 60 genes.
Reactions are grouped by the subsystem they have in other AGORA2 strains.

1. Aminoacetone:Oxygen Oxidoreductase (Deaminating) (Flavin-Containing) (AACTOOR), EC 1.4.3.21, 1.4.3.4, 1.4.3.6
   ammonioacetone + H2O + O2 => Hydrogen peroxide + methylglyoxal + Ammonium  (cytoplasm)
   Genes: HK58_RS25235

2. aspartate kinase, irreversible (ASPKi)
   L-aspartate + ATP => 4-Phospho-L-aspartate + ADP  (cytoplasm)
   Genes: 1284813.3.3119.peg or 1284813.3.3283.peg or 1284813.3.4641.peg

3. aspartate-semialdehyde dehydrogenase (ASAD), EC 1.2.1.11
   L-Aspartate 4-semialdehyde + NADP+ + phosphate <=> 4-Phospho-L-aspartate + H+ + NADPH  (cytoplasm)
   Genes: 1284813.3.1314_2.peg or 1284813.3.2344_2.peg or 1284813.3.3394_2.peg

4. Choline sulfate sulfohydrolase (CHOLSH), EC 3.1.6.6
   Choline sulfate + H2O => Choline + H+ + sulfate  (cytoplasm)
   Genes: HK58_RS08775

5. choline dehydrogenase (CHOLD), EC 1.1.1.-, 1.1.1.1
   Choline + NAD+ => betaine aldehyde + H+ + NADH  (cytoplasm)
   Genes: HK58_RS07885 or WP_004150827.1 or HK58_RS02360 or HK58_RS16205 or WP_002904422.1 or HK58_RS05270 or WP_004151164.1 or WP_004151427.1 or HK58_RS08165 or HK58_RS23730 or WP_002901258.1 or WP_004151585.1 or HK58_RS0127460 or HK58_RS21340 or WP_002886990.1 or WP_002901714.1

6. betaine-aldehyde dehydrogenase (BETALDHx), EC 1.2.1.8
   betaine aldehyde + H2O + NAD+ => glycine betaine + 2 H+ + NADH  (cytoplasm)
   Genes: HK58_RS07890

7. betaine-aldehyde dehydrogenase (BETALDHy), EC 1.2.1.8
   betaine aldehyde + H2O + NADP+ => glycine betaine + 2 H+ + NADPH  (cytoplasm)
   Genes: HK58_RS07890

8. Creatine amidinohydrolase (CREADNH)
   creatine + H2O <=> Sarcosine + Urea  (cytoplasm)
   Genes: HK58_RS14425

9. homoserine dehydrogenase (NADH) (HSDx), EC 1.1.1.3
   L-homoserine + NAD+ <=> L-Aspartate 4-semialdehyde + H+ + NADH  (cytoplasm)
   Genes: 1284813.3.3283_1.peg or 1284813.3.4641_1.peg

10. homoserine dehydrogenase (NADPH) (HSDy), EC 1.1.1.3
   L-homoserine + NADP+ <=> L-Aspartate 4-semialdehyde + H+ + NADPH  (cytoplasm)
   Genes: 1284813.3.3283.peg or 1284813.3.4641.peg

11. homoserine kinase (HSK), EC 2.7.1.39
   ATP + L-homoserine => ADP + H+ + O-phosphonato-L-homoserine(2-)  (cytoplasm)
   Genes: 1284813.3.4642_6.peg

12. Threonine Synthase (THRS), EC 4.2.3.1
   H2O + O-phosphonato-L-homoserine(2-) => phosphate + L-threonine  (cytoplasm)
   Genes: 1284813.3.4643.peg

13. Threonine aldolase (THRAi)
   L-threonine => Acetaldehyde + Glycine  (cytoplasm)
   Genes: 1284813.3.2741.peg

14. glycine-cleavage complex (GCCa), EC 1.4.4.2
   Glycine + H+ + Lipoylprotein => S-Aminomethyldihydrolipoylprotein + CO2  (cytoplasm)
   Genes: HK58_RS07320 or WP_002909092.1

15. glycine cleavage complex (GCCb), EC 2.1.2.10
   S-Aminomethyldihydrolipoylprotein + 5,6,7,8-Tetrahydrofolate => Dihydrolipolprotein + 5,10-Methylenetetrahydrofolate + Ammonium  (cytoplasm)
   Genes: (HK58_RS07330 and HK58_RS07325) or HK58_RS08735 or WP_004152007.1

16. glycine-cleavage complex (GCCc), EC 1.8.1.4
   Dihydrolipolprotein + NAD+ => H+ + Lipoylprotein + NADH  (cytoplasm)
   Genes: (HK58_RS07320 and HK58_RS07325) or (unknown gene and HK58_RS07325 and unknown gene) or WP_004151782.1

17. glycine C-acetyltransferase irreversible (GLYATi)
   Acetyl-CoA + Glycine => L-2-amino-3-oxobutanoic acid + CoA  (cytoplasm)
   Genes: 1284813.3.4301_4.peg

18. L-threonine dehydrogenase (THRD), EC 1.1.1.103
   NAD+ + L-threonine => L-2-amino-3-oxobutanoic acid + H+ + NADH  (cytoplasm)
   Genes: 1284813.3.4300.peg

19. L-Threonine Deaminase (THRD_L), EC 4.3.1.19
   L-threonine => 2-Oxobutanoate + Ammonium  (cytoplasm)
   Genes: 1284813.3.1017_3.peg or 1284813.3.1520_2.peg

20. O-carbamoyl-L-serine ammonia-lyase (decarboxylating; pyruvate-forming) (OCSERAL)
   H2O + H+ + O-Carbamoyl-L-serine <=> CO2 + 2 Ammonium + Pyruvate  (cytoplasm)
   Genes: WP_002915259.1 or WP_004151445.1

21. serine-pyruvate aminotransferase (SPTc), EC 2.6.1.51
   Pyruvate + L-serine <=> L-alanine + 3-hydroxypyruvate  (cytoplasm)
   Genes: HK58_RS10065 and HK58_RS10065

22. glycerate dehydrogenase (GLYD), EC 1.1.1.29
   H+ + 3-hydroxypyruvate + NADH <=> D-glycerate + NAD+  (cytoplasm)
   Genes: WP_002901726.1 or WP_002901726.1

23. Glycerate dehydrogenase (NADP) (GLYDy), EC 1.1.1.79, 1.1.1.81
   H+ + 3-hydroxypyruvate + NADPH <=> D-glycerate + NADP+  (cytoplasm)
   Genes: WP_002901726.1 or WP_002901726.1

24. 3-Phospho-D-glycerateNAD+ 2-oxidoreductase (PGCDr), EC 1.1.1.95
   3-Phospho-D-glycerate + NAD+ <=> 3-phosphonatooxypyruvate(3-) + H+ + NADH  (cytoplasm)
   Genes: 1284813.3.1841.peg or 1284813.3.1842.peg or 1284813.3.2515.peg or 1284813.3.3175.peg

25. Phosphoserine Transaminase (PSERT), EC 2.6.1.52
   3-phosphonatooxypyruvate(3-) + L-glutamate => 2-Oxoglutarate + O-Phospho-L-serine  (cytoplasm)
   Genes: 1284813.3.2568_2.peg

26. Phosphoserine Phosphatase (L-Serine) (PSP_L), EC 3.1.3.3
   H2O + O-Phospho-L-serine => phosphate + L-serine  (cytoplasm)
   Genes: 1284813.3.1045_4.peg or 1284813.3.1270_4.peg or 1284813.3.3608_6.peg or 1284813.3.4625_4.peg

27. L-Serine hydro-lyase (adding homocysteine) (CYSTS2)
   Hydrogen sulfide + L-serine => L-cysteine + H2O  (cytoplasm)
   Genes: HK58_RS22530 or WP_004150913.1

28. glycine hydroxymethyltransferase (GHMT2)
   L-serine + 5,6,7,8-Tetrahydrofolate => Glycine + H2O + 5,10-Methylenetetrahydrofolate  (cytoplasm)
   Genes: 1284813.3.3617.peg

29. d_Serine deaminase (SERD_D), EC 4.3.1.18
   D-serine => Ammonium + Pyruvate  (cytoplasm)
   Genes: HK58_RS20820 or WP_002923300.1